Exchange and demand reactions in Klebsiella pneumoniae subsp. pneumoniae MGH 78578
Subsystem of iYL1228 (SophiaSantos/DesignOptimizationMicrobialCommunities), a genome-scale metabolic model of Klebsiella pneumoniae subsp. pneumoniae MGH 78578. It holds 2 reactions.

Boundary reactions, cytoplasm, both ways: DNA 5-methylcytosine; DNA.